Calvin-Benson-Bassham cycle in Prevotella sp.
Subsystem of Prevotella_sp._TF2-5_[PrespTF25_FD]-draft (thh32/MiMiC2), a genome-scale metabolic model of Prevotella sp.. It holds 10 reactions and 3 genes.

- H+ + NADPH + 1,3-Bisphospho-D-glycerate -> Phosphate + NADP + Glyceraldehyde3-phosphate in the cytosol. D-Glyceraldehyde-3-phosphate:NADP+ oxidoreductase(phosphorylating) (EC 1.2.1.13), encoded by scaffold00011_43554_44972.
- D-fructose-6-phosphate + Glyceraldehyde3-phosphate <-> D-Xylulose5-phosphate + D-Erythrose4-phosphate in the cytosol. D-Fructose 6-phosphate:D-glyceraldehyde-3-phosphate glycolaldehyde transferase (EC 2.2.1.1), encoded by scaffold00006_5303_6205 or scaffold00013_50752_51672.
- Glyceraldehyde3-phosphate + Sedoheptulose7-phosphate <-> ribose-5-phosphate + D-Xylulose5-phosphate in the cytosol. Sedoheptulose-7-phosphate:D-glyceraldehyde-3-phosphate glycolaldehyde transferase (EC 2.2.1.1), encoded by scaffold00006_5303_6205 or scaffold00013_50752_51672.
- ribose-5-phosphate + Aminofructose 6-phosphate <-> Sedoheptulose7-phosphate + Iminoerythrose 4-phosphate in the cytosol. sedoheptulose-7-phosphate:D-glyceraldehyde-3-phosphate glycolaldehydetransferase (EC 2.2.1.1), encoded by scaffold00006_5303_6205 or scaffold00013_50752_51672.
- Sedoheptulose7-phosphate + TPP <-> ribose-5-phosphate + 2-(1,2-Dihydroxyethyl)-TPP in the cytosol. D-Sedoheptulose-7-phosphate:thiamin diphosphate glycolaldehydetransferase (EC 2.2.1.1), encoded by scaffold00006_5303_6205 or scaffold00013_50752_51672.
- D-Xylulose5-phosphate + TPP <-> Glyceraldehyde3-phosphate + 2-(1,2-Dihydroxyethyl)-TPP in the cytosol. D-xylulose-5-phosphate:thiamin diphosphate glycolaldehydetransferase (EC 2.2.1.1), encoded by scaffold00006_5303_6205 or scaffold00013_50752_51672.
- Glyceraldehyde3-phosphate + Sedoheptulose7-phosphate <-> D-Xylulose5-phosphate + alpha-D-Ribose 5-phosphate in the cytosol. Sedoheptulose-7-phosphate:D-glyceraldehyde-3-phosphate glycolaldehyde transferase (EC 2.2.1.1), encoded by scaffold00006_5303_6205 or scaffold00013_50752_51672.
- Glyceraldehyde3-phosphate + 6-O-phosphonato-beta-D-fructofuranose <-> D-Xylulose5-phosphate + D-Erythrose4-phosphate in the cytosol. beta-D-Fructose 6-phosphate:D-glyceraldehyde-3-phosphate glycolaldehyde transferase (EC 2.2.1.1), encoded by scaffold00006_5303_6205 or scaffold00013_50752_51672.
- Aminofructose 6-phosphate + alpha-D-Ribose 5-phosphate <-> Sedoheptulose7-phosphate + Iminoerythrose 4-phosphate in the cytosol. sedoheptulose-7-phosphate:D-glyceraldehyde-3-phosphate glycolaldehydetransferase (EC 2.2.1.1), encoded by scaffold00006_5303_6205 or scaffold00013_50752_51672.
- Sedoheptulose7-phosphate + TPP <-> 2-(1,2-Dihydroxyethyl)-TPP + alpha-D-Ribose 5-phosphate in the cytosol. D-Sedoheptulose-7-phosphate:thiamin diphosphate glycolaldehydetransferase (EC 2.2.1.1), encoded by scaffold00006_5303_6205 or scaffold00013_50752_51672.